Propanoate metabolism in Enterococcus faecalis B2202
Subsystem of AGORA2 Enterococcus faecalis B2202, a genome-scale metabolic model of Enterococcus faecalis B2202, version 2.01. It holds 4 reactions and 4 genes.

- Acetoacetate + ATP + CoA → Acetoacetyl-CoA + AMP + Diphosphate in the cytosol. Acetoacetyl Coenzyme A:Acetate Coa-Transferase (EC 6.2.1.16), encoded by unknown gene and SOA_RS06960.
- 2-Oxobutanoate + CoA → Formate + Propanoyl-CoA in the cytosol. 2-Oxobutanoate formate lyase (EC 2.3.1.54), encoded by SOA_RS12675.
- phosphate + Propanoyl-CoA → CoA + Propanoyl phosphate in the cytosol. Phosphate acetyltransferase (EC 2.3.1.8), encoded by SOA_RS09390.
- ADP + Propanoyl phosphate ⇌ ATP + Propionate in the cytosol. Propionate kinase (EC 2.7.2.1), encoded by SOA_RS14405.

Genes: SOA_RS06960, SOA_RS12675, SOA_RS14405, SOA_RS09390